Aminobenzoate degradation in Streptococcus pyogenes M1 GAS
Subsystem of 160490.10 (emmamglass/PATHGENN), a genome-scale metabolic model of Streptococcus pyogenes M1 GAS. It holds 4 reactions and 10 genes.
The model file names no subsystems; reactions are grouped by the subsystem or pathway that their identifiers have in BiGG, VMH, KEGG or MetaCyc, so a group may be only a fragment of its pathway.
Gene identifiers with a prefix, such as spy:SPy_1043, appear to be sequence matches in KEGG and can belong to other species.

1. 4-Nitrophenylphosphatase, EC 3.1.3.1, 3.1.3.2, 3.1.3.41
   4-Nitrophenyl phosphate + H2O ⇌ PNP + Phosphate  (cytosol)
   Genes: spy:SPy_1043 or bph:Bphy_7446

2. Acylamide aminohydrolase, EC 3.5.1.4
   Benzamide + H2O → Benzoate + NH3  (cytosol)
   Genes: lagg:B0E33_10030 or spy:SPy_0902 or vei:Veis_0353

3. 3-hydroxy-5-oxohexanoyl-CoA:acetate CoA-transferase, EC 2.8.3.-, 2.8.3.8
   3-Hydroxy-5-oxohexanoate + Acetyl-CoA ⇌ 3-Hydroxy-5-oxohexanoyl-CoA + Acetate  (cytosol)
   Genes: spy:SPy_1639 or spy:SPy_1638 or spy:SPy_0142 or spy:SPy_0141

4. Benzoyl phosphate phosphohydrolase, EC 3.6.1.7
   Benzoyl phosphate + H2O → Phosphate + H+ + Benzoate  (cytosol)
   Genes: spy:SPy_0352